S12_minglc_871_04-11-2021 (andreas-wagner-uzh/community-assembly-2022): Pentose phosphate pathway
Organism: an organism or community that the file does not name
5 reactions.
The model file names no subsystems; reactions are grouped by the subsystem or pathway that their identifiers have in BiGG, VMH, KEGG or MetaCyc, so a group may be only a fragment of its pathway.

1. 2-amino-2-deoxy-D-gluconate ammonia-lyase
   Glucosaminate → NH3 + 2ddglcn  (cytosol)

2. 2-dehydro-3-deoxy-D-gluconate D-glyceraldehyde-lyase (pyruvate-forming)
   2ddglcn ⇌ Pyruvate + glyald  (cytosol)

3. Sedoheptulose-7-phosphate:D-glyceraldehyde-3-phosphate
   Glyceraldehyde3-phosphate + s7p ⇌ D-Erythrose4-phosphate + 6-O-phosphonato-beta-D-fructofuranose  (cytosol)

4. D-Fructose 6-phosphate:D-glyceraldehyde-3-phosphate glycolaldehyde transferase
   Glyceraldehyde3-phosphate + 6-O-phosphonato-beta-D-fructofuranose ⇌ D-Xylulose5-phosphate + D-Erythrose4-phosphate  (cytosol)

5. D-Ribose 1,5-phosphomutase
   ribose-5-phosphate → Ribose 1-phosphate  (cytosol)